Pathway: Nitrogen metabolism - Enterobacter sp. R4-368
KEGG pathway enr00910
Organism: Enterobacter sp. R4-368 (Prokaryotes > Bacteria > Enterobacteria > Enterobacter)
Genes are placed on KEGG's reference pathway by orthology. The organism may not use every step.
Class: Metabolism > Energy metabolism

Dissimilatory nitrate reduction, nitrate => ammonia (module M00530, complete in this genome)
1) Nitrate => Nitrite. Nitrite + Acceptor + H2O <=> Nitrate + Reduced acceptor (R00798, EC 1.7.99.-). Catalysed by nitrate reductase / nitrite oxidoreductase, alpha subunit: narZ (H650_01655); nitrate reductase / nitrite oxidoreductase, beta subunit: narH (H650_01660); nitrate reductase gamma subunit: narI (H650_01670). Alternatively: Nitrate + Hydroquinone <=> Nitrite + Quinone + H2O (R09497, EC 1.7.5.1). Catalysed by nitrate reductase / nitrite oxidoreductase, alpha subunit: narZ; nitrate reductase / nitrite oxidoreductase, beta subunit: narH; nitrate reductase gamma subunit: narI.
2) Nitrite => Ammonia. Ammonia + 3 NAD+ + 2 H2O <=> Nitrite + 3 NADH + 3 H+ (R00787, EC 1.7.1.15, 1.7.1.4). Catalysed by nitrite reductase [NAD(P)H]: H650_09950; nitrite reductase (NADH) large subunit: H650_13295; nitrite reductase (NADH) small subunit: nirD (H650_13300).

Further reactions
- Nitrogen => Ammonia. 16 ATP + Nitrogen + 8 Reduced ferredoxin + 8 H+ + 16 H2O <=> 16 Orthophosphate + 16 ADP + 8 Oxidized ferredoxin + 2 Ammonia + Hydrogen (R05185, EC 1.18.6.1). Catalysed by nitrogenase molybdenum-iron protein alpha chain: H650_03215; nitrogenase iron protein NifH: nifH (H650_03210); nitrogenase molybdenum-iron protein beta chain: H650_03220.
- Nitrite => Ammonia. Ammonia + 3 NADP+ + 2 H2O <=> Nitrite + 3 NADPH + 3 H+ (R00789, EC 1.7.1.4). Catalysed by nitrite reductase [NAD(P)H]: H650_09950.
- Carbamoyl phosphate => Carbamate. ATP + Carbamate <=> ADP + Carbamoyl phosphate (R01395, EC 2.7.2.2). Catalysed by carbamate kinase: H650_17985.
- Ammonia => L-Glutamine. ATP + L-Glutamate + Ammonia <=> ADP + Orthophosphate + L-Glutamine (R00253, EC 6.3.1.2). Catalysed by glutamine synthetase: glnA (H650_15360).
- L-Glutamate <=> Ammonia. L-Glutamate + NADP+ + H2O <=> 2-Oxoglutarate + Ammonia + NADPH + H+ (R00248, EC 1.4.1.13, 1.4.1.4). Catalysed by glutamate dehydrogenase (NADP+): H650_04445; glutamate synthase (NADPH) large chain: gltB (H650_12590); glutamate synthase (NADPH) small chain: H650_12595.
- L-Glutamine => L-Glutamate. 2 L-Glutamate + NADP+ <=> L-Glutamine + 2-Oxoglutarate + NADPH + H+ (R00114, EC 1.4.1.13). Catalysed by glutamate synthase (NADPH) large chain: gltB; glutamate synthase (NADPH) small chain: H650_12595.
- CO2 => HCO3-. HCO3- + H+ <=> CO2 + H2O (R10092, EC 4.2.1.1). Catalysed by carbonic anhydrase: H650_19470.
- Hydroxylamine => Ammonia. Ammonia + NAD+ + H2O <=> Hydroxylamine + NADH + H+ (R00143, EC 1.7.99.1). Catalysed by hydroxylamine reductase: H650_23215.

Other genes on the map
- H650_01650: nitrate transporter [K02575]
- H650_09965: NrtA [K15576]
- H650_09960: nitrate ABC transporter permease [K15577]
- H650_09955: nitrate ABC transporter ATP-binding protein [K15578; EC 7.3.2.4]

Modules complete in this genome
- Dissimilatory nitrate reduction, nitrate => ammonia (M00530)
- Nitrogen fixation, nitrogen => ammonia (M00175)
